recon3d_qflux (kemplab/FBA-pipeline): C5-branched dibasic acid metabolism
Organism: Homo sapiens
8 reactions and 3 genes.

1. Itaconate- Coenzyme A Ligase (GDP-Forming), Mitochondrial, EC 6.2.1.4
   CoA + GTP + Itaconic Acid ⇌ Orthophosphate + GDP + Itaconyl Coenzyme A  (mitochondrion)
   Genes: (SUCLG2) and (SUCLG1)

2. Mesaconate- Coenzyme A Ligase (GDP-Forming), EC 6.2.1.4
   CoA + GTP + Mesaconate ⇌ Orthophosphate + GDP + Mesaconyl Coenzyme A  (mitochondrion)
   Genes: (SUCLG2) and (SUCLG1)

3. Mesaconate- Coenzyme A Ligase (ADP-Forming), Mitochondrial, EC 6.2.1.5
   CoA + ATP + Mesaconate ⇌ ADP + Orthophosphate + Mesaconyl Coenzyme A  (mitochondrion)
   Genes: (SUCLG1) and (SUCLA2)

4. Mesaconyl Coenzyme A Pyruvate-Lyase, EC 4.1.3.25
   H2O + Mesaconyl Coenzyme A → Pyruvate + Acetyl Coenzyme A  (mitochondrion)
   Note: also EC 4.1.3.22 NCD

5. Methylglutaconase, Mitochondrial
   (3S)-Citramalyl Coenzyme A ⇌ H2O + Mesaconyl Coenzyme A  (mitochondrion)

6. L-Citramalyl Coenzyme A Hydro-Lyase, Mitochondrial, EC 4.2.1.56
   H2O + Itaconyl Coenzyme A ⇌ (3S)-Citramalyl Coenzyme A  (mitochondrion)

7. L-Citramalyl Coenzyme A Pyruvate-Lyase, EC 4.1.3.25
   (3S)-Citramalyl Coenzyme A → Pyruvate + Acetyl Coenzyme A  (mitochondrion)
   Note: also EC 4.1.3.22 NCD

8. Itaconate- Coenzyme A Ligase (ADP-Forming), Mitochondrial, EC 6.2.1.5
   CoA + ATP + Itaconic Acid ⇌ ADP + Orthophosphate + Itaconyl Coenzyme A  (mitochondrion)
   Genes: (SUCLG1) and (SUCLA2)

Genes: SUCLG2, SUCLG1, SUCLA2